# Pentose and glucuronate interconversions - Salmonella enterica subsp. enterica serovar Cubana
KEGG pathway seec00040
Organism: Salmonella enterica subsp. enterica serovar Cubana (Prokaryotes > Bacteria > Enterobacteria > Salmonella)
The steps and any description are KEGG's general ones. This genome's genes are matched to them by orthology.
Class: Metabolism > Carbohydrate metabolism

Glucuronate degradation, glucuronate => pyruvate + glyceraldehyde-3P (module M00061, complete in this genome)
1) D-Glucuronate <=> D-Fructuronate (R01482, EC 5.3.1.12). Catalysed by glucuronate isomerase: CFSAN002050_22630.
2) D-Fructuronate <=> D-Mannonate. D-Mannonate + NAD+ <=> D-Fructuronate + NADH + H+ (R02454, EC 1.1.1.57). Catalysed by fructuronate reductase: CFSAN002050_22625, CFSAN002050_13940.
3) D-Mannonate <=> 2-Dehydro-3-deoxy-D-gluconate. D-Mannonate <=> 2-Dehydro-3-deoxy-D-gluconate + H2O (R05606, EC 4.2.1.8). Catalysed by mannonate dehydratase: CFSAN002050_22620; mannonate dehydratase: CFSAN002050_14500, CFSAN002050_13925.
4) 2-Dehydro-3-deoxy-D-gluconate <=> 2-Dehydro-3-deoxy-6-phospho-D-gluconate. ATP + 2-Dehydro-3-deoxy-D-gluconate <=> ADP + 2-Dehydro-3-deoxy-6-phospho-D-gluconate (R01541, EC 2.7.1.45). Catalysed by 2-dehydro-3-deoxygluconokinase: CFSAN002050_25020.
5) 2-Dehydro-3-deoxy-6-phospho-D-gluconate <=> Pyruvate + D-Glyceraldehyde 3-phosphate. 2-Dehydro-3-deoxy-6-phospho-D-gluconate <=> D-Glyceraldehyde 3-phosphate + Pyruvate (R05605, EC 4.1.2.14). Catalysed by 2-dehydro-3-deoxyphosphogluconate aldolase / (4S)-4-hydroxy-2-oxoglutarate aldolase: CFSAN002050_15890; 2-dehydro-3-deoxy-phosphogluconate aldolase: CFSAN002050_01740.

Further reactions
* UDP-glucose <=> UDP-glucuronate. UDP-glucose + H2O + 2 NAD+ <=> UDP-glucuronate + 2 NADH + 2 H+ (R00286, EC 1.1.1.22). Catalysed by UDPglucose 6-dehydrogenase: CFSAN002050_17360.
* D-Xylulose <=> D-Xylulose 5-phosphate. ATP + D-Xylulose <=> ADP + D-Xylulose 5-phosphate (R01639, EC 2.7.1.17). Catalysed by xylulokinase: CFSAN002050_25265.
* Pectin => Pectate. Pectin + n H2O <=> n Methanol + Pectate (R02362, EC 3.1.1.11). Catalysed by pectinesterase: CFSAN002050_10485.
* D-Glucose 1-phosphate => UDP-glucose. UTP + D-Glucose 1-phosphate <=> Diphosphate + UDP-glucose (R00289, EC 2.7.7.9). Catalysed by UTP--glucose-1-phosphate uridylyltransferase: CFSAN002050_17425, CFSAN002050_15225.
* D-Galacturonate <=> D-Tagaturonate (R01983, EC 5.3.1.12). Catalysed by glucuronate isomerase: CFSAN002050_22630.
* D-Altronate => 2-Dehydro-3-deoxy-D-gluconate. D-Altronate <=> 2-Dehydro-3-deoxy-D-gluconate + H2O (R01540, EC 4.2.1.7). Catalysed by altronate dehydratase small subunit: CFSAN002050_09860; altronate dehydratase large subunit: CFSAN002050_09865.
* L-Gulonate <=> D-Fructuronate. L-Gulonate + NAD+ <=> D-Fructuronate + NADH + H+ (R10848, EC 1.1.1.380). Catalysed by L-gulonate 5-dehydrogenase: CFSAN002050_13930.
* 3-Dehydro-L-gulonate <=> (4R,5S)-4,5,6-Trihydroxy-2,3-dioxohexanoate. 3-Dehydro-L-gulonate + NAD+ <=> (4R,5S)-4,5,6-Trihydroxy-2,3-dioxohexanoate + NADH + H+ (R02637, EC 1.1.1.130). Catalysed by 3-dehydro-L-gulonate 2-dehydrogenase: CFSAN002050_25310.
* 3-Dehydro-L-gulonate <=> (4R,5S)-4,5,6-Trihydroxy-2,3-dioxohexanoate. 3-Dehydro-L-gulonate + NADP+ <=> (4R,5S)-4,5,6-Trihydroxy-2,3-dioxohexanoate + NADPH + H+ (R02639, EC 1.1.1.130). Catalysed by 3-dehydro-L-gulonate 2-dehydrogenase: CFSAN002050_25310.
* 3-Dehydro-L-gulonate => 3-Dehydro-L-gulonate 6-phosphate. 3-Dehydro-L-gulonate + ATP <=> 3-Dehydro-L-gulonate 6-phosphate + ADP (R07127, EC 2.7.1.53). Catalysed by L-xylulokinase: CFSAN002050_25340.
* 3-Dehydro-L-gulonate 6-phosphate => L-Xylulose 5-phosphate. 3-Dehydro-L-gulonate 6-phosphate + H+ <=> L-Xylulose 5-phosphate + CO2 (R07125, EC 4.1.1.85). Catalysed by 3-dehydro-L-gulonate-6-phosphate decarboxylase: ulaD (CFSAN002050_05340), ulaD (CFSAN002050_25345).
* L-Xylulose <=> L-Xylulose 5-phosphate. ATP + L-Xylulose <=> ADP + L-Xylulose 5-phosphate (R01901, EC 2.7.1.53). Catalysed by L-xylulokinase: CFSAN002050_25340.
* L-Xylulose <=> L-Xylulose 1-phosphate. ATP + L-Xylulose <=> ADP + L-Xylulose 1-phosphate (R01902, EC 2.7.1.5). Catalysed by rhamnulokinase: rhaB (CFSAN002050_03115).
* L-Xylulose 1-phosphate <=> Glycerone phosphate + Glycolaldehyde (R01785, EC 4.1.2.19). Catalysed by rhamnulose-1-phosphate aldolase: CFSAN002050_03105.
* 2-Dehydro-3-deoxy-D-xylonate <=> Pyruvate. 2-Dehydro-3-deoxy-D-xylonate <=> Pyruvate + Glycolaldehyde (R01782, EC 4.1.2.28). Catalysed by 2-dehydro-3-deoxy-D-pentonate aldolase: CFSAN002050_24615.
* D-Xylose <=> D-Xylulose (R01432, EC 5.3.1.5). Catalysed by xylose isomerase: CFSAN002050_25270.
* 5-Dehydro-4-deoxy-D-glucuronate <=> (4S)-4,6-Dihydroxy-2,5-dioxohexanoate (R04383, EC 5.3.1.17). Catalysed by 4-deoxy-L-threo-5-hexosulose-uronate ketol-isomerase: CFSAN002050_21445.
* 2-Dehydro-3-deoxy-D-gluconate <=> (4S)-4,6-Dihydroxy-2,5-dioxohexanoate. 2-Dehydro-3-deoxy-D-gluconate + NAD+ <=> (4S)-4,6-Dihydroxy-2,5-dioxohexanoate + NADH + H+ (R01542, EC 1.1.1.127). Catalysed by 2-dehydro-3-deoxy-D-gluconate 5-dehydrogenase: CFSAN002050_21440.
* D-Ribulose 5-phosphate <=> D-Xylulose 5-phosphate (R01529, EC 5.1.3.1). Catalysed by ribulose-phosphate 3-epimerase: CFSAN002050_24375.
* D-Arabinose <=> D-Ribulose (R01577, EC 5.3.1.3). Catalysed by L-fucose/D-arabinose isomerase: fucI (CFSAN002050_21235).
* D-Ribulose <=> D-Ribulose 5-phosphate. ATP + D-Ribulose <=> ADP + D-Ribulose 5-phosphate (R01526, EC 2.7.1.16). Catalysed by L-ribulokinase: CFSAN002050_06960.
* D-Ribulose => D-Ribulose 1-phosphate. ATP + D-Ribulose <=> ADP + D-Ribulose 1-phosphate (R12695, EC 2.7.1.51). Catalysed by L-fuculokinase: CFSAN002050_21240.
* D-Ribulose 1-phosphate <=> Glycerone phosphate + Glycolaldehyde (R12696, EC 4.1.2.17). Catalysed by L-fuculose-phosphate aldolase: CFSAN002050_21225.
* L-Arabinose <=> L-Ribulose (R01761, EC 5.3.1.4). Catalysed by L-arabinose isomerase: CFSAN002050_06955.
* L-Ribulose <=> L-Ribulose 5-phosphate. ATP + L-Ribulose <=> ADP + L-Ribulose 5-phosphate (R02439, EC 2.7.1.16). Catalysed by L-ribulokinase: CFSAN002050_06960.
* L-Ribulose 5-phosphate <=> L-Xylulose 5-phosphate (R03244, EC 5.1.3.22). Catalysed by L-ribulose-5-phosphate 3-epimerase: CFSAN002050_05345, CFSAN002050_25350.
* L-Ribulose 5-phosphate <=> D-Xylulose 5-phosphate (R05850, EC 5.1.3.4). Catalysed by L-ribulose-5-phosphate 4-epimerase: araD (CFSAN002050_05350), araD (CFSAN002050_25355), araD (CFSAN002050_06950).

Modules complete in this genome
* Glucuronate degradation, glucuronate => pyruvate + glyceraldehyde-3P (M00061)
